N-glycan metabolism in Homo sapiens
Subsystem of ecModel_batch (SysBioChalmers/EnzymeConstrained_humanModels), a genome-scale metabolic model of Homo sapiens. It holds 171 reactions and 64 genes.

reaction | equation | compartment | EC | gene rule | PMID
(No1) | dolichyl-phosphate-D-mannose [endoplasmic reticulum] + G00006 [endoplasmic reticulum] + 5.0875e-08 prot_Q92685 [extracellular] => dolichyl-phosphate [endoplasmic reticulum] + G10595 [endoplasmic reticulum] + H+ [endoplasmic reticulum] | several | - | ALG3 | -
(No1) | dolichyl-phosphate [endoplasmic reticulum] + H2O [endoplasmic reticulum] + 5.0875e-08 prot_Q5BKT4 [extracellular] => dolichol [endoplasmic reticulum] + Pi [endoplasmic reticulum] | several | - | ALG10 | -
Dolichol Diffusion, Human (Uterus) | dolichol [endoplasmic reticulum] => dolichol [cytosol] | several | 3.6.1.43 | - | -
Dolichol Diffusion, Human (Uterus) (reversible) | dolichol [cytosol] => dolichol [endoplasmic reticulum] | several | 3.6.1.43 | - | -
(No1) | CTP [cytosol] + dolichol [cytosol] + 0.0044803 prot_Q9UPQ8 [extracellular] => CDP [cytosol] + dolichyl-phosphate [cytosol] + H+ [cytosol] | several | - | DOLK | -
(No1) | dolichyl-phosphate [cytosol] + UDP-N-acetylglucosamine [cytosol] + 0.00017921 prot_Q9H3H5 [extracellular] => N-acetyl-D-glucosaminyldiphosphodolichol [cytosol] + UMP [cytosol] | several | - | DPAGT1 | -
(arm) | N-acetyl-D-glucosaminyldiphosphodolichol + UDP-N-acetylglucosamine => pmet_HMR_7265 | cytosol | - | ALG13 or ALG14 | -
(No1) | pmet_HMR_7265 [cytosol] + 8.25e-06 prot_Q9NP73 [extracellular] => H+ [cytosol] + N,N-chitobiosyldiphosphodolichol [cytosol] + UDP [cytosol] | several | - | ALG13 | -
(No1) | GDP-mannose [cytosol] + N,N-chitobiosyldiphosphodolichol [cytosol] + 95.7854 prot_Q9BT22 [extracellular] => beta-D-mannosyldiacetylchitobiosyldiphosphodolichol [cytosol] + GDP [cytosol] + H+ [cytosol] | several | - | ALG1 | -
(No1) | beta-D-mannosyldiacetylchitobiosyldiphosphodolichol [cytosol] + GDP-mannose [cytosol] + 95.7854 prot_Q9H553 [extracellular] => alpha-D-mannosyl-beta-D-mannosyl-diacetylchitobiosyldiphosphodolichol [cytosol] + GDP [cytosol] + H+ [cytosol] | several | - | ALG2 | -
(No1) | alpha-D-mannosyl-beta-D-mannosyl-diacetylchitobiosyldiphosphodolichol [cytosol] + GDP-mannose [cytosol] + 95.7854 prot_Q9H553 [extracellular] => G00005 [cytosol] + GDP [cytosol] + H+ [cytosol] | several | - | ALG2 | -
(No1) | G00005 [cytosol] + GDP-mannose [cytosol] + 95.7854 prot_Q2TAA5 [extracellular] => G10526 [cytosol] + GDP [cytosol] + H+ [cytosol] | several | - | ALG11 | -
(No1) | G10526 [cytosol] + GDP-mannose [cytosol] + 95.7854 prot_Q2TAA5 [extracellular] => G00006 [cytosol] + GDP [cytosol] + H+ [cytosol] | several | - | ALG11 | -
(No2) | pmet_HMR_7265 [cytosol] + 8.25e-06 prot_Q96F25 [extracellular] => H+ [cytosol] + N,N-chitobiosyldiphosphodolichol [cytosol] + UDP [cytosol] | several | - | ALG14 | -
(arm) | dolichyl-phosphate + GDP-mannose => pmet_HMR_7271 | cytosol | - | (DPM1 and DPM2 and DPM3) or ALG12 | -
(No1) | pmet_HMR_7271 [cytosol] + 95.7854 prot_O60762 [extracellular] + 95.7854 prot_O94777 [extracellular] + 95.7854 prot_Q9P2X0 [extracellular] => dolichyl-phosphate-D-mannose [cytosol] + GDP [cytosol] | several | - | DPM1 and DPM2 and DPM3 | -
(No2) | pmet_HMR_7271 [cytosol] + 95.7854 prot_Q9BV10 [extracellular] => dolichyl-phosphate-D-mannose [cytosol] + GDP [cytosol] | several | - | ALG12 | -
UDPglucose:Dolichyl-Phosphate Beta-D-Glucosyltransferase (Liver) (No1) | dolichyl-phosphate [cytosol] + UDP-glucose [cytosol] + 3.858e-06 prot_Q9Y673 [extracellular] => UDP [cytosol] + dolichyl-D-glucosyl-phosphate [cytosol] | several | - | ALG5 | -
Dolichyl Beta-D-Glucosyl Phosphate Flippase (Liver) | dolichyl-D-glucosyl-phosphate [cytosol] => dolichyl-D-glucosyl-phosphate [endoplasmic reticulum] | several | - | - | -
(No1) | dolichyl-D-glucosyl-phosphate [endoplasmic reticulum] + G00007 [endoplasmic reticulum] + 5.0875e-08 prot_Q9Y672 [extracellular] => dolichyl-phosphate [endoplasmic reticulum] + G10598 [endoplasmic reticulum] + H+ [endoplasmic reticulum] | several | - | ALG6 | -
(No1) | dolichyl-phosphate [endoplasmic reticulum] + UDP-glucose [endoplasmic reticulum] + 3.858e-06 prot_Q9Y673 [extracellular] => dolichyl-D-glucosyl-phosphate [endoplasmic reticulum] + UDP [endoplasmic reticulum] | several | - | ALG5 | -
(No1) | dolichyl-D-glucosyl-phosphate [endoplasmic reticulum] + G10598 [endoplasmic reticulum] + 5.0875e-08 prot_Q9BVK2 [extracellular] => dolichyl-phosphate [endoplasmic reticulum] + G10599 [endoplasmic reticulum] + H+ [endoplasmic reticulum] | several | - | ALG8 | -
(arm) | dolichyl-D-glucosyl-phosphate + G10599 => pmet_HMR_7281 | endoplasmic reticulum | - | ALG10 or ALG8 or ALG10B | -
(No1) | 5.0875e-08 prot_Q5BKT4 [extracellular] + pmet_HMR_7281 [endoplasmic reticulum] => (Glc)3 (GlcNAc)2 (Man)9 (PP-Dol)1 [endoplasmic reticulum] + dolichyl-phosphate [endoplasmic reticulum] + H+ [endoplasmic reticulum] | several | - | ALG10 | -
(arm) | (Glc)3 (GlcNAc)2 (Man)9 (PP-Dol)1 + [protein]-L-asparagine => pmet_HMR_7285 | endoplasmic reticulum | - | (RPN2 and DAD1 and STT3A and RPN1 and DDOST) or (TUSC3 and RPN2 and DAD1 and STT3B and RPN1 and DDOST) | -
(No1) | pmet_HMR_7285 [endoplasmic reticulum] + 0.024172 prot_P04843 [extracellular] + 0.024172 prot_P04844 [extracellular] + 0.024172 prot_P39656 [extracellular] + 0.024172 prot_P46977 [extracellular] + 0.024172 prot_P61803 [extracellular] => (alpha-D-Glucosyl)3-(alpha-D-mannosyl)8-beta-D-mannosyl-diacetylchitobiosyl-L-asparagine (protein) [endoplasmic reticulum] + dolichyl-diphosphate [endoplasmic reticulum] + H+ [endoplasmic reticulum] | several | - | RPN2 and DAD1 and STT3A and RPN1 and DDOST | -
(No1) | (alpha-D-Glucosyl)3-(alpha-D-mannosyl)8-beta-D-mannosyl-diacetylchitobiosyl-L-asparagine (protein) [endoplasmic reticulum] + H2O [endoplasmic reticulum] + 1.9157e-07 prot_Q13724 [extracellular] => (alpha-D-Glucosyl)2-(alpha-D-mannosyl)8-beta-D-mannosyl-diacetylchitobiosyl-L-asparagine (protein) [endoplasmic reticulum] + glucose [endoplasmic reticulum] | several | - | MOGS | -
(No1) | (alpha-D-Glucosyl)2-(alpha-D-mannosyl)8-beta-D-mannosyl-diacetylchitobiosyl-L-asparagine (protein) [endoplasmic reticulum] + H2O [endoplasmic reticulum] + 5.0148e-05 prot_Q14697 [extracellular] => (alpha-D-Glucosyl)-(alpha-D-mannosyl)8-beta-D-mannosyl-diacetylchitobiosyl-L-asparagine (protein) [endoplasmic reticulum] + glucose [endoplasmic reticulum] | several | - | GANAB | -
HMR_7288 | (alpha-D-Glucosyl)-(alpha-D-mannosyl)8-beta-D-mannosyl-diacetylchitobiosyl-L-asparagine (protein) + H2O => glucosyl-(alpha-D-mannosyl)7-beta-D-mannosyl-diacetylchitobiosyl-L-asparagine, isoform C (protein) + mannose | endoplasmic reticulum | - | - | -
(arm) | glucosyl-(alpha-D-mannosyl)7-beta-D-mannosyl-diacetylchitobiosyl-L-asparagine, isoform C (protein) + H2O => pmet_HMR_7291 | endoplasmic reticulum | - | MAN1A1 or MAN1B1 or MAN1A2 | -
(No1) | 7.5075e-05 prot_P33908 [extracellular] + pmet_HMR_7291 [endoplasmic reticulum] => glucosyl-(alpha-D-mannosyl)6-beta-D-mannosyl-diacetylchitobiosyl-L-asparagine (protein) [endoplasmic reticulum] + mannose [endoplasmic reticulum] | several | - | MAN1A1 | -
(No2) | 7.5075e-05 prot_Q9UKM7 [extracellular] + pmet_HMR_7291 [endoplasmic reticulum] => glucosyl-(alpha-D-mannosyl)6-beta-D-mannosyl-diacetylchitobiosyl-L-asparagine (protein) [endoplasmic reticulum] + mannose [endoplasmic reticulum] | several | - | MAN1B1 | -
(No3) | 7.5075e-05 prot_O60476 [extracellular] + pmet_HMR_7291 [endoplasmic reticulum] => glucosyl-(alpha-D-mannosyl)6-beta-D-mannosyl-diacetylchitobiosyl-L-asparagine (protein) [endoplasmic reticulum] + mannose [endoplasmic reticulum] | several | - | MAN1A2 | -
HMR_7290 | (alpha-D-Glucosyl)-(alpha-D-mannosyl)8-beta-D-mannosyl-diacetylchitobiosyl-L-asparagine (protein) + H2O => (alpha-D-mannosyl)8-beta-D-mannosyl-diacetylchitobiosyl-L-asparagine (protein) + glucose | endoplasmic reticulum | - | - | -
(arm) | (alpha-D-mannosyl)8-beta-D-mannosyl-diacetylchitobiosyl-L-asparagine (protein) + H2O => pmet_HMR_7293 | endoplasmic reticulum | - | MAN1A1 or MAN1B1 or MAN1A2 | -
(No1) | 7.5075e-05 prot_P33908 [extracellular] + pmet_HMR_7293 [endoplasmic reticulum] => (alpha-D-mannosyl)7-beta-D-mannosyl-diacetylchitobiosyl-L-asparagine, isoform B (protein) [endoplasmic reticulum] + mannose [endoplasmic reticulum] | several | - | MAN1A1 | -
(No2) | 7.5075e-05 prot_Q9UKM7 [extracellular] + pmet_HMR_7293 [endoplasmic reticulum] => (alpha-D-mannosyl)7-beta-D-mannosyl-diacetylchitobiosyl-L-asparagine, isoform B (protein) [endoplasmic reticulum] + mannose [endoplasmic reticulum] | several | - | MAN1B1 | -
(No3) | 7.5075e-05 prot_O60476 [extracellular] + pmet_HMR_7293 [endoplasmic reticulum] => (alpha-D-mannosyl)7-beta-D-mannosyl-diacetylchitobiosyl-L-asparagine, isoform B (protein) [endoplasmic reticulum] + mannose [endoplasmic reticulum] | several | - | MAN1A2 | -
(arm) | (alpha-D-Glucosyl)-(alpha-D-mannosyl)8-beta-D-mannosyl-diacetylchitobiosyl-L-asparagine (protein) + H2O => pmet_HMR_7289 | endoplasmic reticulum | - | MAN1A1 or MAN1B1 or MAN1A2 | -
(No1) | pmet_HMR_7289 [endoplasmic reticulum] + 7.5075e-05 prot_P33908 [extracellular] => glucosyl-(alpha-D-mannosyl)7-beta-D-mannosyl-diacetylchitobiosyl-L-asparagine, isoform B (protein) [endoplasmic reticulum] + mannose [endoplasmic reticulum] | several | - | MAN1A1 | -
(No2) | pmet_HMR_7289 [endoplasmic reticulum] + 7.5075e-05 prot_Q9UKM7 [extracellular] => glucosyl-(alpha-D-mannosyl)7-beta-D-mannosyl-diacetylchitobiosyl-L-asparagine, isoform B (protein) [endoplasmic reticulum] + mannose [endoplasmic reticulum] | several | - | MAN1B1 | -
(No3) | pmet_HMR_7289 [endoplasmic reticulum] + 7.5075e-05 prot_O60476 [extracellular] => glucosyl-(alpha-D-mannosyl)7-beta-D-mannosyl-diacetylchitobiosyl-L-asparagine, isoform B (protein) [endoplasmic reticulum] + mannose [endoplasmic reticulum] | several | - | MAN1A2 | -
(No1) | dolichyl-diphosphate [endoplasmic reticulum] + H2O [endoplasmic reticulum] + 1.1574e-06 prot_Q86YN1 [extracellular] => dolichyl-phosphate [endoplasmic reticulum] + H+ [endoplasmic reticulum] + Pi [endoplasmic reticulum] | several | - | DOLPP1 | -
(No2) | pmet_HMR_7285 [endoplasmic reticulum] + 0.024172 prot_P04843 [extracellular] + 0.024172 prot_P04844 [extracellular] + 0.024172 prot_P39656 [extracellular] + 0.024172 prot_P61803 [extracellular] + 0.024172 prot_Q13454 [extracellular] + 0.024172 prot_Q8TCJ2 [extracellular] => (alpha-D-Glucosyl)3-(alpha-D-mannosyl)8-beta-D-mannosyl-diacetylchitobiosyl-L-asparagine (protein) [endoplasmic reticulum] + dolichyl-diphosphate [endoplasmic reticulum] + H+ [endoplasmic reticulum] | several | - | TUSC3 and RPN2 and DAD1 and STT3B and RPN1 and DDOST | -
(No2) | 5.0875e-08 prot_Q9BVK2 [extracellular] + pmet_HMR_7281 [endoplasmic reticulum] => (Glc)3 (GlcNAc)2 (Man)9 (PP-Dol)1 [endoplasmic reticulum] + dolichyl-phosphate [endoplasmic reticulum] + H+ [endoplasmic reticulum] | several | - | ALG8 | -
(No3) | pmet_HMR_7281 [endoplasmic reticulum] + 5.0875e-08 prot_Q5I7T1 [extracellular] => (Glc)3 (GlcNAc)2 (Man)9 (PP-Dol)1 [endoplasmic reticulum] + dolichyl-phosphate [endoplasmic reticulum] + H+ [endoplasmic reticulum] | several | - | ALG10B | -
(arm) | dolichyl-phosphate-D-mannose + G10595 => pmet_HMR_7275 | endoplasmic reticulum | - | (DPM1 and DPM2 and DPM3) or ALG9 | -
(No1) | 95.7854 prot_O60762 [extracellular] + 95.7854 prot_O94777 [extracellular] + 95.7854 prot_Q9P2X0 [extracellular] + pmet_HMR_7275 [endoplasmic reticulum] => dolichyl-phosphate [endoplasmic reticulum] + G10596 [endoplasmic reticulum] + H+ [endoplasmic reticulum] | several | - | DPM1 and DPM2 and DPM3 | -
(arm) | dolichyl-phosphate-D-mannose + G10596 => pmet_HMR_7276 | endoplasmic reticulum | - | ALG12 or ALG3 | -
(No1) | 5.0875e-08 prot_Q9BV10 [extracellular] + pmet_HMR_7276 [endoplasmic reticulum] => dolichyl-phosphate [endoplasmic reticulum] + G10597 [endoplasmic reticulum] + H+ [endoplasmic reticulum] | several | - | ALG12 | -
(No1) | dolichyl-phosphate-D-mannose [endoplasmic reticulum] + G10597 [endoplasmic reticulum] + 5.0875e-08 prot_Q9H6U8 [extracellular] => dolichyl-phosphate [endoplasmic reticulum] + G00007 [endoplasmic reticulum] + H+ [endoplasmic reticulum] | several | - | ALG9 | -
(No2) | 5.0875e-08 prot_Q92685 [extracellular] + pmet_HMR_7276 [endoplasmic reticulum] => dolichyl-phosphate [endoplasmic reticulum] + G10597 [endoplasmic reticulum] + H+ [endoplasmic reticulum] | several | - | ALG3 | -
(No2) | pmet_HMR_7275 [endoplasmic reticulum] + 5.0875e-08 prot_Q9H6U8 [extracellular] => dolichyl-phosphate [endoplasmic reticulum] + G10596 [endoplasmic reticulum] + H+ [endoplasmic reticulum] | several | - | ALG9 | -
(arm) | (alpha-D-mannosyl)8-beta-D-mannosyl-diacetylchitobiosyl-L-asparagine (protein) + H2O => pmet_HMR_7308 | Golgi apparatus | - | MAN1A1 or MAN1B1 or MAN1A2 | -
(No1) | 7.5075e-05 prot_P33908 [extracellular] + pmet_HMR_7308 [Golgi apparatus] => (alpha-D-mannosyl)7-beta-D-mannosyl-diacetylchitobiosyl-L-asparagine, isoform A (protein) [Golgi apparatus] + mannose [Golgi apparatus] | several | - | MAN1A1 | -
(arm) | (alpha-D-mannosyl)7-beta-D-mannosyl-diacetylchitobiosyl-L-asparagine, isoform A (protein) + H2O => pmet_HMR_7310 | Golgi apparatus | - | MAN1A1 or MAN1B1 or MAN1A2 | -
(No1) | 7.5075e-05 prot_P33908 [extracellular] + pmet_HMR_7310 [Golgi apparatus] => (alpha-D-mannosyl)6-beta-D-mannosyl-diacetylchitobiosyl-L-asparagine (protein) (A) [Golgi apparatus] + mannose [Golgi apparatus] | several | - | MAN1A1 | -
(arm) | (alpha-D-mannosyl)6-beta-D-mannosyl-diacetylchitobiosyl-L-asparagine (protein) (A) + H2O => pmet_HMR_7315 | Golgi apparatus | - | MAN1A1 or MAN1B1 or MAN1A2 | -
(No1) | 7.5075e-05 prot_P33908 [extracellular] + pmet_HMR_7315 [Golgi apparatus] => (alpha-D-mannosyl)5-beta-D-mannosyl-diacetylchitobiosyl-L-asparagine (protein) (C) [Golgi apparatus] + mannose [Golgi apparatus] | several | - | MAN1A1 | -
(arm) | (alpha-D-mannosyl)5-beta-D-mannosyl-diacetylchitobiosyl-L-asparagine (protein) (C) + H2O => pmet_HMR_7320 | Golgi apparatus | - | MAN1A1 or MAN1B1 or MAN1A2 | -
(No1) | 7.5075e-05 prot_P33908 [extracellular] + pmet_HMR_7320 [Golgi apparatus] => (alpha-D-mannosyl)4-beta-D-mannosyl-diacetylchitobiosyl-L-asparagine (protein) [Golgi apparatus] + mannose [Golgi apparatus] | several | - | MAN1A1 | -
(No1) | (alpha-D-mannosyl)4-beta-D-mannosyl-diacetylchitobiosyl-L-asparagine (protein) [Golgi apparatus] + UDP-N-acetylglucosamine [Golgi apparatus] + 0.00044516 prot_P26572 [extracellular] => H+ [Golgi apparatus] + nm4masn [Golgi apparatus] + UDP [Golgi apparatus] | several | - | MGAT1 | -
(arm) | 2 H2O + nm4masn => pmet_HMR_7324 | Golgi apparatus | - | MAN2A1 or MAN2A2 | -
(No1) | pmet_HMR_7324 [Golgi apparatus] + 5.9481e-05 prot_Q16706 [extracellular] => 2 mannose [Golgi apparatus] + nm2masn [Golgi apparatus] | several | - | MAN2A1 | -
(No1) | nm2masn [Golgi apparatus] + UDP-N-acetylglucosamine [Golgi apparatus] + 1.4881e-05 prot_Q10469 [extracellular] => H+ [Golgi apparatus] + n2m2masn [Golgi apparatus] + UDP [Golgi apparatus] | several | - | MGAT2 | -
(arm) | n2m2masn + UDP-N-acetylglucosamine => pmet_HMR_7327 | Golgi apparatus | - | MGAT4A or MGAT4B | -
(No1) | pmet_HMR_7327 [Golgi apparatus] + 0.00016395 prot_Q9UM21 [extracellular] => G00020 [Golgi apparatus] + H+ [Golgi apparatus] + UDP [Golgi apparatus] | several | - | MGAT4A | -
(No1) | G00020 [Golgi apparatus] + UDP-N-acetylglucosamine [Golgi apparatus] + 1.3774e-06 prot_Q09328 [extracellular] => G00021 [Golgi apparatus] + H+ [Golgi apparatus] + UDP [Golgi apparatus] | several | - | MGAT5 | -
(No2) | pmet_HMR_7327 [Golgi apparatus] + 0.00016395 prot_Q9UQ53 [extracellular] => G00020 [Golgi apparatus] + H+ [Golgi apparatus] + UDP [Golgi apparatus] | several | - | MGAT4B | -
(No1) | GDP-L-fucose [Golgi apparatus] + n2m2masn [Golgi apparatus] + 0.00061728 prot_Q9BYC5 [extracellular] => fn2m2masn [Golgi apparatus] + GDP [Golgi apparatus] + H+ [Golgi apparatus] | several | - | FUT8 | -
(arm) | fn2m2masn + 2 UDP-galactose => pmet_HMR_7333 | Golgi apparatus | - | B4GALT1 or B4GALT2 or B4GALT5 or B4GALT3 | -
(No1) | 1.0923e-07 prot_P15291 [extracellular] + pmet_HMR_7333 [Golgi apparatus] => 2 H+ [Golgi apparatus] + l2fn2m2masn [Golgi apparatus] + 2 UDP [Golgi apparatus] | several | - | B4GALT1 | -
(arm) | 2 CMP-N-acetylneuraminate + l2fn2m2masn => pmet_HMR_7334 | Golgi apparatus | - | ST6GAL1 or ST6GAL2 | -
(No1) | pmet_HMR_7334 [Golgi apparatus] + 0.00094162 prot_P15907 [extracellular] => 2 CMP [Golgi apparatus] + 2 H+ [Golgi apparatus] + PA6 [Golgi apparatus] | several | - | ST6GAL1 | -
(No2) | pmet_HMR_7334 [Golgi apparatus] + 0.00094162 prot_Q96JF0 [extracellular] => 2 CMP [Golgi apparatus] + 2 H+ [Golgi apparatus] + PA6 [Golgi apparatus] | several | - | ST6GAL2 | -
(No2) | 1.0923e-07 prot_O60909 [extracellular] + pmet_HMR_7333 [Golgi apparatus] => 2 H+ [Golgi apparatus] + l2fn2m2masn [Golgi apparatus] + 2 UDP [Golgi apparatus] | several | - | B4GALT2 | -
(No3) | 1.0923e-07 prot_O43286 [extracellular] + pmet_HMR_7333 [Golgi apparatus] => 2 H+ [Golgi apparatus] + l2fn2m2masn [Golgi apparatus] + 2 UDP [Golgi apparatus] | several | - | B4GALT5 | -
(No4) | pmet_HMR_7333 [Golgi apparatus] + 1.0923e-07 prot_O60512 [extracellular] => 2 H+ [Golgi apparatus] + l2fn2m2masn [Golgi apparatus] + 2 UDP [Golgi apparatus] | several | - | B4GALT3 | -
(arm) | n2m2masn + UDP-N-acetylglucosamine => pmet_HMR_8693 | Golgi apparatus | - | MGAT4A or MGAT4B | -
(No1) | 0.00016395 prot_Q9UM21 [extracellular] + pmet_HMR_8693 [Golgi apparatus] => H+ [Golgi apparatus] + n3m2masn [Golgi apparatus] + UDP [Golgi apparatus] | several | - | MGAT4A | -
(No1) | n3m2masn [Golgi apparatus] + UDP-N-acetylglucosamine [Golgi apparatus] + 1.3774e-06 prot_Q09328 [extracellular] => H+ [Golgi apparatus] + n4m2masn [Golgi apparatus] + UDP [Golgi apparatus] | several | - | MGAT5 | -
(No2) | 0.00016395 prot_Q9UQ53 [extracellular] + pmet_HMR_8693 [Golgi apparatus] => H+ [Golgi apparatus] + n3m2masn [Golgi apparatus] + UDP [Golgi apparatus] | several | - | MGAT4B | -
(No2) | pmet_HMR_7324 [Golgi apparatus] + 5.9481e-05 prot_P49641 [extracellular] => 2 mannose [Golgi apparatus] + nm2masn [Golgi apparatus] | several | - | MAN2A2 | -
(No2) | 7.5075e-05 prot_Q9UKM7 [extracellular] + pmet_HMR_7320 [Golgi apparatus] => (alpha-D-mannosyl)4-beta-D-mannosyl-diacetylchitobiosyl-L-asparagine (protein) [Golgi apparatus] + mannose [Golgi apparatus] | several | - | MAN1B1 | -
(No3) | 7.5075e-05 prot_O60476 [extracellular] + pmet_HMR_7320 [Golgi apparatus] => (alpha-D-mannosyl)4-beta-D-mannosyl-diacetylchitobiosyl-L-asparagine (protein) [Golgi apparatus] + mannose [Golgi apparatus] | several | - | MAN1A2 | -
(No2) | 7.5075e-05 prot_Q9UKM7 [extracellular] + pmet_HMR_7315 [Golgi apparatus] => (alpha-D-mannosyl)5-beta-D-mannosyl-diacetylchitobiosyl-L-asparagine (protein) (C) [Golgi apparatus] + mannose [Golgi apparatus] | several | - | MAN1B1 | -
(No3) | 7.5075e-05 prot_O60476 [extracellular] + pmet_HMR_7315 [Golgi apparatus] => (alpha-D-mannosyl)5-beta-D-mannosyl-diacetylchitobiosyl-L-asparagine (protein) (C) [Golgi apparatus] + mannose [Golgi apparatus] | several | - | MAN1A2 | -
(No2) | 7.5075e-05 prot_Q9UKM7 [extracellular] + pmet_HMR_7310 [Golgi apparatus] => (alpha-D-mannosyl)6-beta-D-mannosyl-diacetylchitobiosyl-L-asparagine (protein) (A) [Golgi apparatus] + mannose [Golgi apparatus] | several | - | MAN1B1 | -
(No3) | 7.5075e-05 prot_O60476 [extracellular] + pmet_HMR_7310 [Golgi apparatus] => (alpha-D-mannosyl)6-beta-D-mannosyl-diacetylchitobiosyl-L-asparagine (protein) (A) [Golgi apparatus] + mannose [Golgi apparatus] | several | - | MAN1A2 | -
(arm) | (alpha-D-mannosyl)7-beta-D-mannosyl-diacetylchitobiosyl-L-asparagine, isoform A (protein) + H2O => pmet_HMR_7313 | Golgi apparatus | - | MAN1A1 or MAN1B1 or MAN1A2 | -
(No1) | 7.5075e-05 prot_P33908 [extracellular] + pmet_HMR_7313 [Golgi apparatus] => (alpha-D-mannosyl)6-beta-D-mannosyl-diacetylchitobiosyl-L-asparagine (protein) (C) [Golgi apparatus] + mannose [Golgi apparatus] | several | - | MAN1A1 | -
(arm) | (alpha-D-mannosyl)6-beta-D-mannosyl-diacetylchitobiosyl-L-asparagine (protein) (C) + H2O => pmet_HMR_7319 | Golgi apparatus | - | MAN1A1 or MAN1B1 or MAN1A2 | -
(No1) | 7.5075e-05 prot_P33908 [extracellular] + pmet_HMR_7319 [Golgi apparatus] => (alpha-D-mannosyl)5-beta-D-mannosyl-diacetylchitobiosyl-L-asparagine (protein) (C) [Golgi apparatus] + mannose [Golgi apparatus] | several | - | MAN1A1 | -
(No2) | 7.5075e-05 prot_Q9UKM7 [extracellular] + pmet_HMR_7319 [Golgi apparatus] => (alpha-D-mannosyl)5-beta-D-mannosyl-diacetylchitobiosyl-L-asparagine (protein) (C) [Golgi apparatus] + mannose [Golgi apparatus] | several | - | MAN1B1 | -
(No3) | 7.5075e-05 prot_O60476 [extracellular] + pmet_HMR_7319 [Golgi apparatus] => (alpha-D-mannosyl)5-beta-D-mannosyl-diacetylchitobiosyl-L-asparagine (protein) (C) [Golgi apparatus] + mannose [Golgi apparatus] | several | - | MAN1A2 | -
(No2) | 7.5075e-05 prot_Q9UKM7 [extracellular] + pmet_HMR_7313 [Golgi apparatus] => (alpha-D-mannosyl)6-beta-D-mannosyl-diacetylchitobiosyl-L-asparagine (protein) (C) [Golgi apparatus] + mannose [Golgi apparatus] | several | - | MAN1B1 | -
(No3) | 7.5075e-05 prot_O60476 [extracellular] + pmet_HMR_7313 [Golgi apparatus] => (alpha-D-mannosyl)6-beta-D-mannosyl-diacetylchitobiosyl-L-asparagine (protein) (C) [Golgi apparatus] + mannose [Golgi apparatus] | several | - | MAN1A2 | -
(No2) | 7.5075e-05 prot_Q9UKM7 [extracellular] + pmet_HMR_7308 [Golgi apparatus] => (alpha-D-mannosyl)7-beta-D-mannosyl-diacetylchitobiosyl-L-asparagine, isoform A (protein) [Golgi apparatus] + mannose [Golgi apparatus] | several | - | MAN1B1 | -
(No3) | 7.5075e-05 prot_O60476 [extracellular] + pmet_HMR_7308 [Golgi apparatus] => (alpha-D-mannosyl)7-beta-D-mannosyl-diacetylchitobiosyl-L-asparagine, isoform A (protein) [Golgi apparatus] + mannose [Golgi apparatus] | several | - | MAN1A2 | -
(arm) | (alpha-D-mannosyl)8-beta-D-mannosyl-diacetylchitobiosyl-L-asparagine (protein) + H2O => pmet_HMR_7309 | Golgi apparatus | - | MAN1A1 or MAN1B1 or MAN1A2 | -
(No1) | 7.5075e-05 prot_P33908 [extracellular] + pmet_HMR_7309 [Golgi apparatus] => (alpha-D-mannosyl)7-beta-D-mannosyl-diacetylchitobiosyl-L-asparagine, isoform C (protein) [Golgi apparatus] + mannose [Golgi apparatus] | several | - | MAN1A1 | -
(arm) | (alpha-D-mannosyl)7-beta-D-mannosyl-diacetylchitobiosyl-L-asparagine, isoform C (protein) + H2O => pmet_HMR_7314 | Golgi apparatus | - | MAN1A1 or MAN1B1 or MAN1A2 | -
(No1) | 7.5075e-05 prot_P33908 [extracellular] + pmet_HMR_7314 [Golgi apparatus] => (alpha-D-mannosyl)6-beta-D-mannosyl-diacetylchitobiosyl-L-asparagine (protein) (C) [Golgi apparatus] + mannose [Golgi apparatus] | several | - | MAN1A1 | -
(No2) | 7.5075e-05 prot_Q9UKM7 [extracellular] + pmet_HMR_7314 [Golgi apparatus] => (alpha-D-mannosyl)6-beta-D-mannosyl-diacetylchitobiosyl-L-asparagine (protein) (C) [Golgi apparatus] + mannose [Golgi apparatus] | several | - | MAN1B1 | -
(No3) | 7.5075e-05 prot_O60476 [extracellular] + pmet_HMR_7314 [Golgi apparatus] => (alpha-D-mannosyl)6-beta-D-mannosyl-diacetylchitobiosyl-L-asparagine (protein) (C) [Golgi apparatus] + mannose [Golgi apparatus] | several | - | MAN1A2 | -
(No2) | 7.5075e-05 prot_Q9UKM7 [extracellular] + pmet_HMR_7309 [Golgi apparatus] => (alpha-D-mannosyl)7-beta-D-mannosyl-diacetylchitobiosyl-L-asparagine, isoform C (protein) [Golgi apparatus] + mannose [Golgi apparatus] | several | - | MAN1B1 | -
(No3) | 7.5075e-05 prot_O60476 [extracellular] + pmet_HMR_7309 [Golgi apparatus] => (alpha-D-mannosyl)7-beta-D-mannosyl-diacetylchitobiosyl-L-asparagine, isoform C (protein) [Golgi apparatus] + mannose [Golgi apparatus] | several | - | MAN1A2 | -
(arm) | (alpha-D-mannosyl)7-beta-D-mannosyl-diacetylchitobiosyl-L-asparagine, isoform B (protein) + H2O => pmet_HMR_7311 | Golgi apparatus | - | MAN1A1 or MAN1B1 or MAN1A2 | -
(No1) | 7.5075e-05 prot_P33908 [extracellular] + pmet_HMR_7311 [Golgi apparatus] => (alpha-D-mannosyl)6-beta-D-mannosyl-diacetylchitobiosyl-L-asparagine (protein) (B1) [Golgi apparatus] + mannose [Golgi apparatus] | several | - | MAN1A1 | -
(arm) | (alpha-D-mannosyl)6-beta-D-mannosyl-diacetylchitobiosyl-L-asparagine (protein) (B1) + H2O => pmet_HMR_7316 | Golgi apparatus | - | MAN1A1 or MAN1B1 or MAN1A2 | -
(No1) | 7.5075e-05 prot_P33908 [extracellular] + pmet_HMR_7316 [Golgi apparatus] => (alpha-D-mannosyl)5-beta-D-mannosyl-diacetylchitobiosyl-L-asparagine (protein) (B1) [Golgi apparatus] + mannose [Golgi apparatus] | several | - | MAN1A1 | -
(arm) | (alpha-D-mannosyl)5-beta-D-mannosyl-diacetylchitobiosyl-L-asparagine (protein) (B1) + H2O => pmet_HMR_7321 | Golgi apparatus | - | MAN1A1 or MAN1B1 or MAN1A2 | -
(No1) | 7.5075e-05 prot_P33908 [extracellular] + pmet_HMR_7321 [Golgi apparatus] => (alpha-D-mannosyl)4-beta-D-mannosyl-diacetylchitobiosyl-L-asparagine (protein) [Golgi apparatus] + mannose [Golgi apparatus] | several | - | MAN1A1 | -
(No2) | 7.5075e-05 prot_Q9UKM7 [extracellular] + pmet_HMR_7321 [Golgi apparatus] => (alpha-D-mannosyl)4-beta-D-mannosyl-diacetylchitobiosyl-L-asparagine (protein) [Golgi apparatus] + mannose [Golgi apparatus] | several | - | MAN1B1 | -
(No3) | 7.5075e-05 prot_O60476 [extracellular] + pmet_HMR_7321 [Golgi apparatus] => (alpha-D-mannosyl)4-beta-D-mannosyl-diacetylchitobiosyl-L-asparagine (protein) [Golgi apparatus] + mannose [Golgi apparatus] | several | - | MAN1A2 | -
(No2) | 7.5075e-05 prot_Q9UKM7 [extracellular] + pmet_HMR_7316 [Golgi apparatus] => (alpha-D-mannosyl)5-beta-D-mannosyl-diacetylchitobiosyl-L-asparagine (protein) (B1) [Golgi apparatus] + mannose [Golgi apparatus] | several | - | MAN1B1 | -
(No3) | 7.5075e-05 prot_O60476 [extracellular] + pmet_HMR_7316 [Golgi apparatus] => (alpha-D-mannosyl)5-beta-D-mannosyl-diacetylchitobiosyl-L-asparagine (protein) (B1) [Golgi apparatus] + mannose [Golgi apparatus] | several | - | MAN1A2 | -
(No2) | 7.5075e-05 prot_Q9UKM7 [extracellular] + pmet_HMR_7311 [Golgi apparatus] => (alpha-D-mannosyl)6-beta-D-mannosyl-diacetylchitobiosyl-L-asparagine (protein) (B1) [Golgi apparatus] + mannose [Golgi apparatus] | several | - | MAN1B1 | -
(No3) | 7.5075e-05 prot_O60476 [extracellular] + pmet_HMR_7311 [Golgi apparatus] => (alpha-D-mannosyl)6-beta-D-mannosyl-diacetylchitobiosyl-L-asparagine (protein) (B1) [Golgi apparatus] + mannose [Golgi apparatus] | several | - | MAN1A2 | -
(arm) | (alpha-D-mannosyl)7-beta-D-mannosyl-diacetylchitobiosyl-L-asparagine, isoform B (protein) + H2O => pmet_HMR_7312 | Golgi apparatus | - | MAN1A1 or MAN1B1 or MAN1A2 | -
(No1) | 7.5075e-05 prot_P33908 [extracellular] + pmet_HMR_7312 [Golgi apparatus] => (alpha-D-mannosyl)6-beta-D-mannosyl-diacetylchitobiosyl-L-asparagine (protein) (B2) [Golgi apparatus] + mannose [Golgi apparatus] | several | - | MAN1A1 | -
(arm) | (alpha-D-mannosyl)6-beta-D-mannosyl-diacetylchitobiosyl-L-asparagine (protein) (B2) + H2O => pmet_HMR_7317 | Golgi apparatus | - | MAN1A1 or MAN1B1 or MAN1A2 | -
(No1) | 7.5075e-05 prot_P33908 [extracellular] + pmet_HMR_7317 [Golgi apparatus] => (alpha-D-mannosyl)5-beta-D-mannosyl-diacetylchitobiosyl-L-asparagine (protein) (B1) [Golgi apparatus] + mannose [Golgi apparatus] | several | - | MAN1A1 | -
(No2) | 7.5075e-05 prot_Q9UKM7 [extracellular] + pmet_HMR_7317 [Golgi apparatus] => (alpha-D-mannosyl)5-beta-D-mannosyl-diacetylchitobiosyl-L-asparagine (protein) (B1) [Golgi apparatus] + mannose [Golgi apparatus] | several | - | MAN1B1 | -
(No3) | 7.5075e-05 prot_O60476 [extracellular] + pmet_HMR_7317 [Golgi apparatus] => (alpha-D-mannosyl)5-beta-D-mannosyl-diacetylchitobiosyl-L-asparagine (protein) (B1) [Golgi apparatus] + mannose [Golgi apparatus] | several | - | MAN1A2 | -
(arm) | (alpha-D-mannosyl)6-beta-D-mannosyl-diacetylchitobiosyl-L-asparagine (protein) (B2) + H2O => pmet_HMR_7318 | Golgi apparatus | - | MAN1A1 or MAN1B1 or MAN1A2 | -
(No1) | 7.5075e-05 prot_P33908 [extracellular] + pmet_HMR_7318 [Golgi apparatus] => (alpha-D-mannosyl)5-beta-D-mannosyl-diacetylchitobiosyl-L-asparagine (protein) (B2) [Golgi apparatus] + mannose [Golgi apparatus] | several | - | MAN1A1 | -
(arm) | (alpha-D-mannosyl)5-beta-D-mannosyl-diacetylchitobiosyl-L-asparagine (protein) (B2) + H2O => pmet_HMR_7322 | Golgi apparatus | - | MAN1A1 or MAN1B1 or MAN1A2 | -
(No1) | 7.5075e-05 prot_P33908 [extracellular] + pmet_HMR_7322 [Golgi apparatus] => (alpha-D-mannosyl)4-beta-D-mannosyl-diacetylchitobiosyl-L-asparagine (protein) [Golgi apparatus] + mannose [Golgi apparatus] | several | - | MAN1A1 | -
(No2) | 7.5075e-05 prot_Q9UKM7 [extracellular] + pmet_HMR_7322 [Golgi apparatus] => (alpha-D-mannosyl)4-beta-D-mannosyl-diacetylchitobiosyl-L-asparagine (protein) [Golgi apparatus] + mannose [Golgi apparatus] | several | - | MAN1B1 | -
(No3) | 7.5075e-05 prot_O60476 [extracellular] + pmet_HMR_7322 [Golgi apparatus] => (alpha-D-mannosyl)4-beta-D-mannosyl-diacetylchitobiosyl-L-asparagine (protein) [Golgi apparatus] + mannose [Golgi apparatus] | several | - | MAN1A2 | -
(No2) | 7.5075e-05 prot_Q9UKM7 [extracellular] + pmet_HMR_7318 [Golgi apparatus] => (alpha-D-mannosyl)5-beta-D-mannosyl-diacetylchitobiosyl-L-asparagine (protein) (B2) [Golgi apparatus] + mannose [Golgi apparatus] | several | - | MAN1B1 | -
(No3) | 7.5075e-05 prot_O60476 [extracellular] + pmet_HMR_7318 [Golgi apparatus] => (alpha-D-mannosyl)5-beta-D-mannosyl-diacetylchitobiosyl-L-asparagine (protein) (B2) [Golgi apparatus] + mannose [Golgi apparatus] | several | - | MAN1A2 | -
(No2) | 7.5075e-05 prot_Q9UKM7 [extracellular] + pmet_HMR_7312 [Golgi apparatus] => (alpha-D-mannosyl)6-beta-D-mannosyl-diacetylchitobiosyl-L-asparagine (protein) (B2) [Golgi apparatus] + mannose [Golgi apparatus] | several | - | MAN1B1 | -
(No3) | 7.5075e-05 prot_O60476 [extracellular] + pmet_HMR_7312 [Golgi apparatus] => (alpha-D-mannosyl)6-beta-D-mannosyl-diacetylchitobiosyl-L-asparagine (protein) (B2) [Golgi apparatus] + mannose [Golgi apparatus] | several | - | MAN1A2 | -
(arm) | H2O + PA6 => pmet_HMR_7580 | extracellular | - | FUCA2 or FUCA1 | -
(No1) | pmet_HMR_7580 + 1.6244e-05 prot_Q9BTY2 => 6-deoxy-L-galactose + de-Fuc form of PA6 | extracellular | - | FUCA2 | -
(No2) | pmet_HMR_7580 + 1.6244e-05 prot_P04066 => 6-deoxy-L-galactose + de-Fuc form of PA6 | extracellular | - | FUCA1 | -
(arm) | H2O + PA6 => pmet_HMR_7582 | lysosome | - | FUCA2 or FUCA1 | -
(No1) | 1.6244e-05 prot_Q9BTY2 [extracellular] + pmet_HMR_7582 [lysosome] => 6-deoxy-L-galactose [lysosome] + de-Fuc form of PA6 [lysosome] | several | - | FUCA2 | -
(No1) | de-Fuc form of PA6 [lysosome] + H2O [lysosome] + 1.0684e-06 prot_P20933 [extracellular] => [protein]-L-asparagine [lysosome] + de-Fuc form of PA6 (wo peptide linkage) [lysosome] | several | - | AGA | -
(No1) | de-Fuc form of PA6 (wo peptide linkage) [lysosome] + H2O [lysosome] + 0.00013175 prot_Q8NFI3 [extracellular] => de-Fuc, GlcNAc removed PA6 (wo peptide linkage) [lysosome] + N-acetylglucosamine [lysosome] | several | - | ENGASE | -
(arm) | de-Fuc, GlcNAc removed PA6 (wo peptide linkage) + 2 H2O => pmet_HMR_7576 | lysosome | - | CTSA or NEU3 or GLB1 or NEU1 | -
(No1) | pmet_HMR_7576 [lysosome] + 1.5632e-07 prot_P10619 [extracellular] => l2n2m2mn [lysosome] + 2 N-acetylneuraminate [lysosome] | several | - | CTSA | -
(No1) | 2 H2O [lysosome] + l2n2m2mn [lysosome] + 1.5632e-07 prot_P16278 [extracellular] + 1.5632e-07 prot_P10619 [extracellular] + 1.5632e-07 prot_Q99519 [extracellular] + 1.5632e-07 prot_P34059 [extracellular] => 2 galactose [lysosome] + n2m2mn [lysosome] | several | - | CTSA and GALNS and GLB1 and NEU1 | -
(arm) | 2 H2O + n2m2mn => pmet_HMR_7578 | lysosome | - | HEXB or HEXD or HEXA | -
(No1) | 2.0032e-07 prot_P07686 [extracellular] + pmet_HMR_7578 [lysosome] => (alpha-D-mannosyl)2-beta-D-mannosyl-N-acetylglucosamine [lysosome] + 2 N-acetylglucosamine [lysosome] | several | - | HEXB | -
(arm) | (alpha-D-mannosyl)2-beta-D-mannosyl-N-acetylglucosamine + 2 H2O => pmet_HMR_7428 | lysosome | - | MAN2B2 or MAN2B1 or MAN2C1 | -
(No1) | pmet_HMR_7428 [lysosome] + 1.294e-05 prot_Q9Y2E5 [extracellular] => beta-1,4-mannose-N-acetylglucosamine [lysosome] + 2 mannose [lysosome] | several | - | MAN2B2 | -
(No1) | beta-1,4-mannose-N-acetylglucosamine [lysosome] + H2O [lysosome] + 5.9186e-06 prot_O00462 [extracellular] => mannose [lysosome] + N-acetylglucosamine [lysosome] | several | - | MANBA | -
(No2) | pmet_HMR_7428 [lysosome] + 1.294e-05 prot_O00754 [extracellular] => beta-1,4-mannose-N-acetylglucosamine [lysosome] + 2 mannose [lysosome] | several | - | MAN2B1 | -
(No3) | pmet_HMR_7428 [lysosome] + 1.294e-05 prot_Q9NTJ4 [extracellular] => beta-1,4-mannose-N-acetylglucosamine [lysosome] + 2 mannose [lysosome] | several | - | MAN2C1 | -
(No2) | 2.0032e-07 prot_Q8WVB3 [extracellular] + pmet_HMR_7578 [lysosome] => (alpha-D-mannosyl)2-beta-D-mannosyl-N-acetylglucosamine [lysosome] + 2 N-acetylglucosamine [lysosome] | several | - | HEXD | -
(No3) | 2.0032e-07 prot_P06865 [extracellular] + pmet_HMR_7578 [lysosome] => (alpha-D-mannosyl)2-beta-D-mannosyl-N-acetylglucosamine [lysosome] + 2 N-acetylglucosamine [lysosome] | several | - | HEXA | -
(No2) | pmet_HMR_7576 [lysosome] + 1.2077e-05 prot_Q9UQ49 [extracellular] => l2n2m2mn [lysosome] + 2 N-acetylneuraminate [lysosome] | several | - | NEU3 | -
(No3) | 1.9069e-06 prot_P16278 [extracellular] + pmet_HMR_7576 [lysosome] => l2n2m2mn [lysosome] + 2 N-acetylneuraminate [lysosome] | several | - | GLB1 | -
(No4) | pmet_HMR_7576 [lysosome] + 1.2077e-05 prot_Q99519 [extracellular] => l2n2m2mn [lysosome] + 2 N-acetylneuraminate [lysosome] | several | - | NEU1 | -
(No2) | 1.6244e-05 prot_P04066 [extracellular] + pmet_HMR_7582 [lysosome] => 6-deoxy-L-galactose [lysosome] + de-Fuc form of PA6 [lysosome] | several | - | FUCA1 | -
(No1) | H2O [lysosome] + n2m2nmasn [lysosome] + 1.0684e-06 prot_P20933 [extracellular] => [protein]-L-asparagine [lysosome] + n2m2nm [lysosome] | several | - | AGA | -
(No1) | H2O [lysosome] + n2m2nm [lysosome] + 0.00013175 prot_Q8NFI3 [extracellular] => n2m2nmn [lysosome] + N-acetylglucosamine [lysosome] | several | - | ENGASE | -
(arm) | 3 H2O + n2m2nmn => pmet_HMR_7587 | lysosome | - | HEXB or HEXD or HEXA | -
(No1) | 2.0032e-07 prot_P07686 [extracellular] + pmet_HMR_7587 [lysosome] => (alpha-D-mannosyl)2-beta-D-mannosyl-N-acetylglucosamine [lysosome] + 3 N-acetylglucosamine [lysosome] | several | - | HEXB | -
(No2) | 2.0032e-07 prot_Q8WVB3 [extracellular] + pmet_HMR_7587 [lysosome] => (alpha-D-mannosyl)2-beta-D-mannosyl-N-acetylglucosamine [lysosome] + 3 N-acetylglucosamine [lysosome] | several | - | HEXD | -
(No3) | 2.0032e-07 prot_P06865 [extracellular] + pmet_HMR_7587 [lysosome] => (alpha-D-mannosyl)2-beta-D-mannosyl-N-acetylglucosamine [lysosome] + 3 N-acetylglucosamine [lysosome] | several | - | HEXA | -
(arm) | PPi + trans,trans,cis-geranyl-geranyl-pp => pmet_HMR_1532 | cytosol | - | GGPS1 or FDPS | -
(No1) | pmet_HMR_1532 [cytosol] + 2.8935e-08 prot_O95749 [extracellular] => dimethylallyl-PP [cytosol] + farnesyl-PP [cytosol] | several | - | GGPS1 | -
(reversible) (arm) | dimethylallyl-PP + farnesyl-PP => pmet_HMR_1532_REV | cytosol | - | GGPS1 or FDPS | -
(reversible) (No1) | 2.8935e-08 prot_O95749 [extracellular] + pmet_HMR_1532_REV [cytosol] => PPi [cytosol] + trans,trans,cis-geranyl-geranyl-pp [cytosol] | several | - | GGPS1 | -
(No1) | 16 isopentenyl-pPP [cytosol] + trans,trans,cis-geranyl-geranyl-pp [cytosol] + 2.8935e-08 prot_Q86SQ9 [extracellular] => dehydrodolichol-diphosphate [cytosol] + 16 PPi [cytosol] | several | - | DHDDS | -
(reversible) (No2) | 0.00024428 prot_P14324 [extracellular] + pmet_HMR_1532_REV [cytosol] => PPi [cytosol] + trans,trans,cis-geranyl-geranyl-pp [cytosol] | several | - | FDPS | -
(No2) | pmet_HMR_1532 [cytosol] + 0.00024428 prot_P14324 [extracellular] => dimethylallyl-PP [cytosol] + farnesyl-PP [cytosol] | several | - | FDPS | -

Genes: GGPS1, FDPS, DHDDS, ALG10, DOLK, DPAGT1, ALG13, ALG14, ALG1, ALG2, ALG11, DPM1, DPM2, DPM3, ALG12, ALG3, ALG9, ALG5, ALG6, ALG8, ALG10B, RPN2, DAD1, STT3A, RPN1, DDOST, TUSC3, STT3B, MOGS, GANAB, MAN1A1, MAN1B1, MAN1A2, MGAT1, MAN2A1, MAN2A2, MGAT2, MGAT4A, MGAT4B, MGAT5, FUT8, B4GALT1, B4GALT2, B4GALT5, B4GALT3, ST6GAL1, ST6GAL2, MAN2B2, MAN2B1, MAN2C1, MANBA, AGA, ENGASE, CTSA, NEU3, GLB1, NEU1, GALNS, HEXB, HEXD, HEXA, FUCA2, FUCA1, DOLPP1